One subsystem of AGORA 1.03 Clostridiales sp. 1_7_47FAA, a genome-scale metabolic model of Clostridiales sp. 1_7_47FAA: 9 reactions and 18 genes.

- L-alanine ⇌ D-alanine in the cytosol. Alanine Racemase (EC 5.1.1.1), encoded by 457421.5.peg.5059.
- 2 D-alanine + ATP → ADP + D-Alanyl-D-alanine + H+ + phosphate in the cytosol. D-alanine--D-alanine ligase (EC 6.3.2.4), encoded by 457421.5.peg.1254.
- N(omega)-(L-Arginino)succinate ⇌ L-argininium(1+) + Fumarate in the cytosol. Argininosuccinate Lyase (EC 4.3.2.1), encoded by 457421.5.peg.3465 or 457421.5.peg.5052.
- L-aspartate(1-) + ATP + L-citrulline ⇌ AMP + N(omega)-(L-Arginino)succinate + H+ + Diphosphate in the cytosol. argininosuccinate synthase, reversible, encoded by 457421.5.peg.3482.
- L-aspartate(1-) + ATP + L-glutamine + H2O → AMP + L-asparagine + L-glutamate(1-) + H+ + Diphosphate in the cytosol. Asparagine Synthase (Glutamine-Hydrolysing) (EC 6.3.5.4), encoded by 457421.5.peg.4885.
- L-asparagine + H2O → L-aspartate(1-) + Ammonium in the cytosol. L-Asparagine Amidohydrolase / Cyanoamino Acid Metabolism / Nitrogen Metabolism Ec:3.5.1.1 Ec:3.5.1.38, encoded by 457421.5.peg.3296 or 457421.5.peg.5300.
- L-aspartate(1-) + ATP + Ammonium → AMP + L-asparagine + H+ + Diphosphate in the cytosol. asparagine synthetase (EC 6.3.1.1, 6.3.5.4), encoded by 457421.5.peg.3577.
- L-aspartate(1-) → Fumarate + Ammonium in the cytosol. L-aspartase (EC 4.3.1.1), encoded by 457421.5.peg.1187 or 457421.5.peg.3992 or 457421.5.peg.4971.
- 2-Oxoglutarate + L-aspartate(1-) ⇌ L-glutamate(1-) + Oxaloacetate in the cytosol. Aspartate Transaminase (EC 2.6.1.1), encoded by 457421.5.peg.2319 or 457421.5.peg.4082 or 457421.5.peg.4268 or 457421.5.peg.4860 or 457421.5.peg.5459 or 457421.5.peg.5487.

Genes: 457421.5.peg.1254, 457421.5.peg.5059, 457421.5.peg.3465, 457421.5.peg.5052, 457421.5.peg.3482, 457421.5.peg.4885, 457421.5.peg.3577, 457421.5.peg.1187, 457421.5.peg.3992, 457421.5.peg.4971, 457421.5.peg.2319, 457421.5.peg.4082, 457421.5.peg.4268, 457421.5.peg.4860, 457421.5.peg.5459, 457421.5.peg.5487, 457421.5.peg.3296, 457421.5.peg.5300

Subsystem: Alanine and aspartate metabolism